MetaCyc:5-aminoimidazole ribonucleotide biosynthesis I in an organism or community that the file does not name
Subsystem of Model Exported from COBRA Toolbox (emilpaulitz/PCM), a genome-scale metabolic model of an organism or community that the file does not name. It holds 9 reactions and 6 genes.

1. FGAM_L-glutamate amido-ligase, EC 6.3.5.3
   H2O, water + Adenosine 5-triphosphate + Glutamine + 5-phosphoribosyl-formylglycinamide + 713.928 prot_G00178 => Adenosine 5-diphosphate + Orthophosphate + Glutamate + H+, proton + 5-phosphoribosyl-N-formyl glycineamidine  (chloroplast)
   Genes: ATAre_1_1G65490

2. 5-phosphoribosylamine:diphosphate phospho-alpha-D-ribosyltransferase (glutamate-amidating), EC 2.4.2.14
   Diphosphate, Pyrophosphate + Glutamate + 5-phospho-beta-D-ribosylaminium + 0.00689196 prot_G00509 => H2O, water + Glutamine + 5-Phosphoribosyl 1-pyrophosphate  (chloroplast)
   Genes: ATAre_1_2G16350

3. 5-phosphoribosylamine:diphosphate phospho-alpha-D-ribosyltransferase (glutamate-amidating) (reversible), EC 2.4.2.14
   H2O, water + Glutamine + 5-Phosphoribosyl 1-pyrophosphate + 0.00689196 prot_G00509 => Diphosphate, Pyrophosphate + Glutamate + 5-phospho-beta-D-ribosylaminium  (chloroplast)
   Genes: ATAre_1_2G16350

4. 5-phosphoribosylamine:diphosphate phospho-alpha-D-ribosyltransferase (glutamate-amidating), EC 2.4.2.14
   Diphosphate, Pyrophosphate + Glutamate + 5-phospho-beta-D-ribosylaminium + 0.00679554 prot_G01094 => H2O, water + Glutamine + 5-Phosphoribosyl 1-pyrophosphate  (chloroplast)
   Genes: ATAre_1_4G41440

5. 5-phosphoribosylamine:diphosphate phospho-alpha-D-ribosyltransferase (glutamate-amidating) (reversible), EC 2.4.2.14
   H2O, water + Glutamine + 5-Phosphoribosyl 1-pyrophosphate + 0.00679554 prot_G01094 => Diphosphate, Pyrophosphate + Glutamate + 5-phospho-beta-D-ribosylaminium  (chloroplast)
   Genes: ATAre_1_4G41440

6. 5-phosphoribosylamine:diphosphate phospho-alpha-D-ribosyltransferase (glutamate-amidating), EC 2.4.2.14
   Diphosphate, Pyrophosphate + Glutamate + 5-phospho-beta-D-ribosylaminium + 0.00647596 prot_G01100 => H2O, water + Glutamine + 5-Phosphoribosyl 1-pyrophosphate  (chloroplast)
   Genes: ATAre_1_4G45370

7. 5-phosphoribosylamine:diphosphate phospho-alpha-D-ribosyltransferase (glutamate-amidating) (reversible), EC 2.4.2.14
   H2O, water + Glutamine + 5-Phosphoribosyl 1-pyrophosphate + 0.00647596 prot_G01100 => Diphosphate, Pyrophosphate + Glutamate + 5-phospho-beta-D-ribosylaminium  (chloroplast)
   Genes: ATAre_1_4G45370

8. PRAM_GAR lygase, EC 6.3.4.13
   Adenosine 5-triphosphate + Glycine + 5-phospho-beta-D-ribosylaminium + 1.86004 prot_G00093 => Adenosine 5-diphosphate + Orthophosphate + H+, proton + 5-phosphoribosylglycineamide  (chloroplast)
   Genes: ATAre_1_1G18690

9. 2-Formamido-5-phospo-ribosyl acetamide cyclo-ligase, EC 6.3.3.1
   Adenosine 5-triphosphate + 5-phosphoribosyl-N-formyl glycineamidine + 2.39708 prot_G00865 => Adenosine 5-diphosphate + Orthophosphate + H+, proton + 5-Aminoimidazole ribonucleotide  (chloroplast)
   Genes: ATAre_1_3G50050

Genes: ATAre_1_1G65490, ATAre_1_3G50050, ATAre_1_1G18690, ATAre_1_2G16350, ATAre_1_4G41440, ATAre_1_4G45370